MetaCyc:dTDP-beta-L-rhamnose biosynthesis in an organism or community that the file does not name
Subsystem of Model Exported from COBRA Toolbox (emilpaulitz/PCM), a genome-scale metabolic model of an organism or community that the file does not name. It holds 4 reactions and 7 genes.

1. Phosphoglucomutase (PGM_h), EC 5.4.2.2
   beta-D-glucose 6-phosphate <=> Glucose 1-phosphate  (chloroplast)
   Genes: TAV2_LOCUS21783 or lcl_OU466857.2_prot_CAH2033698.1_310 or lcl_OU466861.1_prot_CAH2066624.1_2300 or lcl_OU466862.2_prot_CAH2070313.1_1155
   KEGG R08639

2. alpha-D-glucose 1,6-phosphomutase (R08639), EC 5.4.2.2
   2 H+, proton + Glucose 1-phosphate <=> D-Glucose 6-phosphate  (chloroplast)
   Genes: TAV2_LOCUS21783 or lcl_OU466862.2_prot_CAH2070313.1_1155

3. dTDP-4-dehydro-6-deoxy-alpha-D-glucose 3,5-epimerase; (R06514), EC 5.1.3.13
   dTDP-4-oxo-6-deoxy-D-glucose => dTDP-4-dehydro-beta-L-rhamnose  (chloroplast)
   Genes: Potri.001G112000 or Potri.003G120000 or Potri.018G008800
   Note: Evidence and GPR from Uniprot or BRENDA

4. dTDP-beta-L-rhamnose:NADP+ 4-oxidoreductase; (R02777), EC 1.1.1.133
   NADPH + H+, proton + dTDP-4-dehydro-beta-L-rhamnose => NADP+ + dTDP-L-rhamnose  (chloroplast)
   Genes: Potri.001G112000 or Potri.003G120000 or Potri.018G008800
   Note: Evidence and GPR from Uniprot or BRENDA